33033.16 (emmamglass/ProbioticsAndWomensHealth), a genome-scale metabolic model of Parvimonas micra: subsystems with one or two reactions
The model file names no subsystems; reactions are grouped by the subsystem or pathway that their identifiers have in BiGG, VMH, KEGG or MetaCyc, so a group may be only a fragment of its pathway.
The model names genes by KEGG entries, such as euu:ADJ67_02320. These are probably homologs, not this organism's own genes.

beta-Alanine metabolism
1. L-Aspartate 1-Carboxy-Lyase (Beta-Alanine-Forming), EC 4.1.1.11, 4.1.1.15
   L-Aspartate + H+ => beta-Alanine + CO2  (cytosol)
   Genes: euu:ADJ67_02320
2. 3-aminopropanal:NAD+ oxidoreductase, EC 1.2.1.-, 1.2.1.19, 1.2.1.3
   3-Aminopropanal + H2O + NAD <=> NADH + 2 H+ + beta-Alanine  (cytosol)
   Genes: pmic:NW74_01695

molybdenum cofactor biosynthesis
1. ATP:molybdopterin adenylyltransferase, EC 2.7.7.75
   Molybdopterin + ATP <=> 5'-O-{[({[(5aR,8R,9aR)-2-amino-4-oxo-6-sulfanyl-7-sulfido-3,5,5a,8,9a,10-hexahydro-4H-pyrano[3,2-g]pteridin-8-yl]methoxy}phosphinato)oxy]phosphinato}adenosine + PPi  (cytosol)
   Genes: puf:UFO1_1554 or tsg:HLK68_11125
2. Adenylyl-Molybdopterin:Molybdate Molybdate Transferase (Amp-Forming), EC 2.10.1.1
   Molybdate + 5'-O-{[({[(5aR,8R,9aR)-2-amino-4-oxo-6-sulfanyl-7-sulfido-3,5,5a,8,9a,10-hexahydro-4H-pyrano[3,2-g]pteridin-8-yl]methoxy}phosphinato)oxy]phosphinato}adenosine + H+ <=> Mo-molybdopterin + H2O + AMP  (cytosol)
   Genes: aai:AARI_04680 or pmic:NW74_01770 or iva:Isova_2221 or dsa:Desal_3184

Sulfur metabolism
1. 3'-Phospho-5'-Adenylyl Sulfate 3'-Phosphohydrolase, EC 3.1.3.7
   3-phosphoadenylylsulfate + H2O => APS + Phosphate  (cytosol)
   Genes: capn:CBG49_08815 or pmic:NW74_03625
2. thiosulfate:cyanide sulfurtranserase, EC 2.8.1.1
   HCN + H2S2O3 <=> Thiocyanate + Sulfite + H+  (cytosol)
   Genes: got:AXE85_02390 or ipo:Ilyop_2771

Glyoxylate and dicarboxylate metabolism
1. Aminomethyltransferase, EC 1.4.4.2, 1.8.1.4, 2.1.2.10
   Tetrahydrofolate + NAD + Glycine <=> NH3 + 5-10-Methylenetetrahydrofolate + NADH + CO2  (cytosol)
   Genes: pmic:NW74_07115 or pmic:NW74_02200 or pmic:NW74_07110 or pmic:NW74_05165 or pmic:NW74_07105 or pmic:NW74_01935
2. Nad+ Oxidoreductase, EC 1.17.1.9, 1.2.1.2
   NAD + Formate => NADH + CO2  (cytosol)
   Genes: tos:Theos_1375 or gps:C427_0268

Biosynthesis of unsaturated fatty acids
1. rxn07573, EC 1.1.1.-
   3-Oxostearoyl-CoA + NADPH + H+ <=> 3-Hydroxystearoyl-CoA + NADP  (cytosol)
   Genes: dwd:DSCW_59070 or pmic:NW74_06725 or pmic:NW74_07035

Starch and sucrose metabolism
1. beta-D-Glucose 1-phosphate 1,6-phosphomutase, EC 5.4.2.6
   beta-D-Glucose 1-phosphate <=> beta-D-Glucose 6-phosphate  (cytosol)
   Genes: stb:SGPB_1397 or cbut:ATN24_19360
2. 1,4-alpha-D-Glucan:orthophosphate alpha-D-glucosyltransferase, EC 2.4.1.1
   Amylose + Glucose-1-phosphate <=> Starch + Phosphate  (cytosol)
   Genes: cpf:CPF_1087

Biosynthesis of ansamycins
1. 1-deoxy-1-imino-D-erythrose 4-phosphate synthase, EC 2.2.1.1
   ribose-5-phosphate + Aminofructose 6-phosphate <=> Iminoerythrose 4-phosphate + Sedoheptulose7-phosphate  (cytosol)
   Genes: pmic:NW74_05080

Carbon fixation in photosynthetic organisms
1. Transketolase, Putative, EC 2.2.1.1
   D-fructose-6-phosphate + Glyceraldehyde3-phosphate <=> D-Erythrose4-phosphate + D-Xylulose5-phosphate  (cytosol)
   Genes: pmic:NW74_05080
2. Sedoheptulose 1,7-Bisphosphate D-Glyceraldehyde-3-Phosphate-Lyase, EC 4.1.2.-, 4.1.2.13
   Glycerone-phosphate + D-Erythrose4-phosphate <=> Sedoheptulose 1,7-bisphosphate  (cytosol)
   Genes: pmic:NW74_07410

pyruvate fermentation to acetate and lactate I
1. Pyruvate Dehydrogenase, EC 1.2.1.-, 1.2.1.M10, 1.2.4.1
   NAD + CoA + Pyruvate <=> NADH + CO2 + Acetyl-CoA  (cytosol)
   Genes: pmic:NW74_05180 or pmic:NW74_05175 or pmic:NW74_05165 or pmic:NW74_05170 or pmic:NW74_01935

citrate lyase activation
1. Atp:3'-Dephospho-Coa 5-Triphosphoribosyltransferase, EC 2.4.2.52, 2.7.8.25
   Dephospho-CoA + ATP <=> 2'-(5''-triphosphoribosyl)-3'-dephospho-CoA + Adenine  (cytosol)
   Genes: auh:AWM75_07060

Styrene degradation
1. Acrylamidase, EC 3.5.1.4
   Acrylamide + H2O => Acrylate + NH3  (cytosol)
   Genes: lagg:B0E33_10030 or vei:Veis_0353

Aminobenzoate degradation
1. Acylamide aminohydrolase, EC 3.5.1.4
   Benzamide + H2O => Benzoate + NH3  (cytosol)
   Genes: lagg:B0E33_10030 or vei:Veis_0353
2. vanillin:NAD oxidoreductase, EC 1.2.1.67
   Vanillin + H2O + NAD <=> Vanillate + NADH + 2 H+  (cytosol)
   Genes: pstg:E8M01_18255 or phr:C6569_00880

Citrate cycle (TCA cycle)
1. Complex_II, EC 1.3.5.1
   Succinate + Q <=> Fumarate + QH2  (cytosol)
   Genes: bcir:C2I06_14410 or aoe:Clos_0588
2. Fumarate Hydratase, EC 4.2.1.2
   L-Malate <=> H2O + Fumarate  (cytosol)
   Genes: ccv:CCV52592_0433 or pmic:NW74_00435

Glycosphingolipid biosynthesis - ganglio series
1. N-Acetyl-D-galactosaminyl-(N-acetylneuraminyl)-D-galactosyl-D- glucosylceramide N-acetylhexosaminohydrolase, EC 3.2.1.52
   GM2 + H2O <=> N-Acetyl-beta-D-galactosamine + GM3  (cytosol)
   Genes: csep:CP523_04135

Butanoate metabolism
1. Butanoyl-Coa:Phosphate Butanoyltransferase, EC 2.3.1.19
   Butyryl-CoA + Phosphate <=> Butanoylphosphate + CoA  (cytosol)
   Genes: ddf:DEFDS_1240

Aminoacyl-tRNA biosynthesis
1. Glu-Trna(Gln):L-Glutamine Amido-Ligase(Adp-Forming), EC 6.3.5.7
   Glu-tRNA(Gln) + H2O + ATP + L-Glutamine <=> Gln-tRNA(Gln) + ADP + Phosphate + L-Glutamate + H+  (cytosol)
   Genes: pmic:NW74_06700 or pmic:NW74_06690 or pmic:NW74_06695 or era:ERE_19120
2. Asp-tRNA(Asn):L-glutamine amido-ligase (ADP-forming), EC 6.3.5.6
   Asn-tRNA(Asn) + ADP + Phosphate + L-Glutamate + 2 H+ <=> Asp-tRNA(Asn) + H2O + ATP + L-Glutamine  (cytosol)
   Genes: pmic:NW74_06700 or pmic:NW74_06690 or pmic:NW74_06695 or era:ERE_19120

Limonene and pinene degradation
1. 4-isopropenyl-7-methyloxepan-2-one lactonohydrolase, EC 3.1.1.83
   (4S,7R)-4-Isopropenyl-7-methyl-2-oxo-oxepanone + H2O => (3S)-6-Hydroxy-3-isopropenyl-heptanoate + H+  (cytosol)
   Genes: lmoi:VV02_16325
2. Aldehyde:NAD+ oxidoreductase, EC 1.2.1.3
   Perillaldehyde + H2O + NAD <=> Perillic acid + NADH + 2 H+  (cytosol)
   Genes: pmic:NW74_01695

Caprolactam degradation
1. epsilon-Caprolactone lactonohydrolase, EC 3.1.1.-, 3.1.1.17
   2-Oxepanone + H2O => 6-Hydroxyhexanoate + H+  (cytosol)
   Genes: lmoi:VV02_16325
2. N-cyclohexylformamide hydro-lyase, EC 4.2.1.103
   N-Cyclohexylformamide + H+ <=> Cyclohexyl isocyanide + H2O  (cytosol)
   Genes: strs:SSAL8618_00965

glycerol degradation V
1. Phosphoenolpyruvate:glycerone phosphotransferase, EC 2.7.1.121
   Glycerone + Phosphoenolpyruvate => Pyruvate + Glycerone-phosphate  (cytosol)
   Genes: aey:CDG81_05300 or svi:Svir_29360

Metabolism of xenobiotics by cytochrome P450
1. Trichloroethanol:NAD+ oxidoreductase, EC 1.1.1.1
   Chloral hydrate + NADH + H+ <=> Trichloroethanol + H2O + NAD  (cytosol)
   Genes: pmic:NW74_00650

Naphthalene degradation
1. Alcohol:Nad+ Oxidoreductase, EC 1.1.1.1
   (2-Naphthyl)methanol + NAD <=> 2-Naphthaldehyde + NADH + H+  (cytosol)
   Genes: pmic:NW74_00650
2. 1-Hydroxymethylnaphthalene:Nad+ Oxidoreductase, EC 1.1.1.1
   1-Naphthalenemethanol + NAD <=> 1-Naphthaldehyde + NADH + H+  (cytosol)
   Genes: pmic:NW74_00650

Fatty Acid Degradation
1. primary_alcohol:NAD+ oxidoreductase, EC 1.1.1.1, 1.1.1.71
   1-Alcohol + NAD <=> RCHO + NADH + H+  (cytosol)
   Genes: pmic:NW74_00650
2. Aldehyde:NAD+ oxidoreductase, EC 1.2.1.3, 1.2.1.5
   H2O + NAD + RCHO <=> Fatty acid + NADH + 2 H+  (cytosol)
   Genes: pmic:NW74_01695

Tyrosine metabolism
1. 3,4-Dihydroxyphenylglycolaldehyde Reductase, EC 1.1.1.1
   3,4-Dihydroxymandelaldehyde + NADH + H+ <=> 3,4-Dihydroxyphenylethyleneglycol + NAD  (cytosol)
   Genes: pmic:NW74_00650
2. 4-Hydroxyphenylpyruvate:oxygen oxidoreductase (decarboxylating), EC 1.2.3.13
   2 p-hydroxyphenylpyruvate + O2 => 2 4-Hydroxyphenylacetate + 2 CO2  (cytosol)

Retinol metabolism
1. Retinol Dehydrogenase, EC 1.1.1.1, 1.1.1.105
   Retinol + NAD <=> Retinal + NADH + H+  (cytosol)
   Genes: pmic:NW74_00650

superpathway of cytosolic glycolysis (plants), pyruvate dehydrogenase and TCA cycle
1. 2-Oxoglutarate dehydrogenase complex, EC 1.2.1.M9, 1.2.4.2, 1.8.1.4
   NAD + CoA + 2-Oxoglutarate <=> Succinyl-CoA + NADH + CO2  (cytosol)
   Genes: pmic:NW74_05165 or pmic:NW74_01935

Chlorocyclohexane and chlorobenzene degradation
1. Chloroacetic acid halidohydrolase, EC 3.8.1.2, 3.8.1.3
   Chloroacetic acid + H2O <=> Cl- + Glycolate + H+  (cytosol)
   Genes: got:AXE85_07275

lactose degradation II
1. 3-Ketolactose Hydrolase, EC 3.2.1.23
   3-Ketolactose + H2O <=> beta-D-Glucose + 3-Keto-beta-D-galactose  (cytosol)
   Genes: ahe:Arch_1292

Polyketide sugar unit biosynthesis
1. S-Adenosyl-L-Methionine:Dtdp-3-Amino-3,4,6-Trideoxy-Alpha-D-Glucopyranose 3-N,N-Dimethyltransferase, EC 2.1.1.234
   dTDP-3-amino-3,4,6-trideoxy-alpha-D-glucose + 2 S-Adenosyl-L-methionine => dTDP-alpha-D-desosamine + 2 S-Adenosyl-homocysteine + 2 H+  (cytosol)
   Genes: ag:AAC68678

Arachidonic acid metabolism
1. Glutathione: 15-HPETE oxidoreductase, EC 1.11.1.9
   15(S)-HPETE + 2 GSH => Oxidized glutathione + 15(S)-HETE + H2O  (cytosol)
   Genes: pmic:NW74_01595
2. Glutathione: 5-HPETE oxidoreductase, EC 1.11.1.9
   5(S)-HPETE + 2 GSH => 5-HETE + H2O + Oxidized glutathione  (cytosol)
   Genes: pmic:NW74_01595

Steroid hormone biosynthesis
1. Estrone 3-sulfate sulfohydrolase, EC 3.1.6.1, 3.1.6.2
   Estrone 3-sulfate + H2O => Estrone + Sulfate + H+  (cytosol)
   Genes: vir:X953_15095

Phenylpropanoid biosynthesis
1. S-Adenosyl-L-Methionine:Caffeoyl-Coa 3-O-Methyltransferase, EC 2.1.1.104
   5-Hydroxyferuloyl-CoA + S-Adenosyl-L-methionine <=> Sinapoyl-CoA + S-Adenosyl-homocysteine + H+  (cytosol)
   Genes: bce:BC4378

Lipoic acid metabolism
1. ATP:lipoate adenylyltransferase, EC 2.7.7.63
   ATP + (R)-Lipoic acid => PPi + Lipoyl-AMP  (cytosol)
   Genes: pmic:NW74_07190 or pmic:NW74_05160
2. rxn07585, EC 2.7.7.63
   Lipoyl-AMP + Apoprotein <=> Protein N6-(lipoyl)lysine + AMP + 2 H+  (cytosol)
   Genes: pmic:NW74_07190 or pmic:NW74_05160

Valine, leucine and isoleucine biosynthesis
1. 2-Isopropylmalate Synthase, EC 2.3.3.13, 4.1.3.12
   3-Methyl-2-oxobutanoate + H2O + Acetyl-CoA => 2-Isopropylmalate + CoA + H+  (cytosol)
   Genes: bpb:bpr_I2255
2. Pyruvate:2-Oxobutanoate Acetaldehydetransferase (Decarboxylating), EC 2.2.1.6
   Pyruvate + H+ + 2-Oxobutyrate <=> CO2 + 2-Aceto-2-hydroxybutanoate  (cytosol)

Histidine metabolism
1. Imidazole acetaldehyde:NAD+ oxidoreductase, EC 1.2.1.3
   Imidazole acetaldehyde + H2O + NAD <=> 4-Imidazoleacetate + NADH + 2 H+  (cytosol)
   Genes: pmic:NW74_01695
2. 5-Formiminotetrahydrofolate:L-glutamate N-formiminotransferase, EC 2.1.2.5
   5-Formiminotetrahydrofolate + L-Glutamate <=> N-Formimino-L-glutamate + Tetrahydrofolate  (cytosol)
   Genes: dun:FDZ78_09680

Ascorbate and aldarate metabolism
1. D-Glucuronolactone:NAD+ oxidoreductase, EC 1.2.1.3
   Glucurone + 2 H2O + NAD <=> D-Glucarate + NADH + 3 H+  (cytosol)
   Genes: pmic:NW74_01695

D-Arginine and D-ornithine metabolism
1. Ornithine Racemase, EC 5.1.1.10, 5.1.1.12, 5.1.1.9
   Ornithine <=> D-Ornithine  (cytosol)
   Genes: nth:Nther_1204

Inositol phosphate metabolism
1. D-Chiro-Inositol:Nad+ Oxidoreductase, EC 1.1.1.18, 1.1.1.369
   (+)-chiro-inositol + NAD <=> (2R,3R,4S,5S,6R)-2,3,4,5,6-pentahydroxycyclohexanone + NADH + H+  (cytosol)
   Genes: pmic:NW74_05925

Streptomycin biosynthesis
1. myo-Inositol:NAD+ 2-oxidoreductase, EC 1.1.1.18
   L-Inositol + NAD <=> 2-Inosose + NADH + H+  (cytosol)
   Genes: pmic:NW74_05925

Biotin metabolism
1. Biotin:CoA ligase (AMP-forming), EC 6.2.1.11, 6.3.4.10, 6.3.4.11
   BIOT + ATP => Biotinyl-5-AMP + PPi  (cytosol)
   Genes: pmic:NW74_06710 or wci:WS105_0555
2. Biotinyl-5'-AMP:apo-[carboxylase] ligase (AMP-forming), EC 6.3.4.10, 6.3.4.11, 6.3.4.15
   Apo-[carboxylase] + Biotinyl-5-AMP <=> AMP + 2 H+ + Holo-[carboxylase]  (cytosol)
   Genes: pmic:NW74_06710 or wci:WS105_0555

Butirosin and neomycin biosynthesis
1. FMN reductase, EC 1.5.1.-, 1.5.1.29, 1.5.1.38
   NADPH + FMN + H+ <=> NADP + FMNH2  (cytosol)
   Genes: ssch:LH95_11365

Ether lipid metabolism
1. R07385, EC 3.1.4.4
   Plasmenylethanolamine + H2O <=> 2-Acyl-1-(1-alkenyl)-sn-glycero-3-phosphate + H+ + Aminoethanol  (cytosol)
   Genes: anc:GBB76_04050

NAD de novo biosynthesis II (from tryptophan)
1. Indoleamine 2,3-Dioxygenase, EC 1.13.11.11, 1.13.11.52
   L-Tryptophan + O2 => N-formyl-L-kynurenine  (cytosol)
2. Formylkynureninase, EC 3.5.1.9
   N-formyl-L-kynurenine + H2O <=> Kynurenine + Formate + H+  (cytosol)

nitrate reduction V (assimilatory)
1. Nitrite reductase (NAD(P)H), EC 1.7.1.4
   3 NADH-P-OR-NOP + 4 H+ + Nitrite <=> 3 NAD(P)+ + 2 H2O + NH3  (cytosol)

L-methionine biosynthesis IV (archaea)
1. rxn41427_c, EC 2.8.1.m
   2 Reduced-ferredoxins + 3 H+ + H2S + L-Aspartate4-semialdehyde <=> 2 Oxidized-ferredoxins + H2O + Homocysteine  (cytosol)

dimethyl sulfide biosynthesis from methionine
1. Methionine G-Lyase, EC 4.4.1.11
   H2O + L-Methionine => MTTL + NH3 + 2-Oxobutyrate  (cytosol)

nitrate reduction I (denitrification)
1. Trans-Rxn0-239.Cp
   Nitrate [extracellular] + Nitrite [extracellular] <=> Nitrate [cytosol] + Nitrite [cytosol]

9-decynoate biosynthesis
1. acyl-[acyl-carrier-protein] synthetase  (n-C10:0), EC 6.2.1.20
   Decanoate + ATP + ACP <=> PPi + AMP + H+ + Decanoyl-ACP  (cytosol)

poly(ribitol phosphate) wall teichoic acid biosynthesis I (B. subtilis)
1. Udp-N-Acetyl-D-Mannosamine:N-Acetyl-Beta-D-Glucosaminyldiphosphoundecaprenol Beta-1,4-N-Acetylmannosaminyltransferase, EC 2.4.1.187
   Undecaprenyl diphospho N-acetyl-glucosamine + UDP-N-acetyl-D-mannosamine <=> N-Acetyl-beta-D-mannosaminyl-1,4-N-acetyl-D- glucosaminyldiphosphoundecaprenol + UDP  (cytosol)

toluene degradation IV (aerobic) (via catechol)
1. rxn40789_c, EC 1.2.1.85
   2-Hydroxymuconic semialdehyde + H2O + NAD <=> (2Z,4E)-2-hydroxyhexa-2,4-dienedioate + NADH + 2 H+  (cytosol)

L-lysine degradation VI
1. L-Lysine:2-Oxoglutarate 6-Aminotransferase
   2-Oxoglutarate + L-Lysine <=> Allysine + L-Glutamate  (cytosol)

2-amino-3-carboxymuconate semialdehyde degradation to glutaryl-CoA
1. rxn44063_c
   NAD + 2-Oxoadipate <=> (3E)-2-oxohex-3-enedioate + NADH + H+  (cytosol)

rubber biosynthesis
1. Farnesyl Diphosphate:Isopentenyl Diphosphate Farnesyl Cistransferase, EC 2.5.1.-
   Isopentenyldiphosphate + Farnesyldiphosphate => trans,trans,cis-Geranylgeranyl diphosphate + PPi + H+  (cytosol)

4-aminophenol degradation
1. benzene-1,4-diol synthase, EC 3.5.4.-
   p-Aminophenol + H2O + H+ <=> Quinol + NH3  (cytosol)

capsaicin biosynthesis
1. RXN-8926
   Isobutyryl-CoA + 3 H2O + H+ + 2 Malonyl-acyl-carrierprotein- <=> (E)-8-methyl-6-nonenoate + 4 O2 + CoA + 2 ACP  (cytosol)
2. rxn41088_c
   9 NADPH + 8 H+ + Isobutyryl-CoA + 2 Malonyl-acyl-carrierprotein- <=> 5 H2O + 9 NADP + CoA + 2 ACP + (E)-8-methyl-6-nonenoate  (cytosol)

Bisphenol degradation
1. 4-Hydroxyphenylacetate Hydrolase, EC 3.1.1.-, 3.1.1.2
   H2O + 4-Hydroxyphenylacetate <=> Acetate + Quinol  (cytosol)

nitrogen fixation II (flavodoxin)
1. Reduced Flavodoxin:Dinitrogen Oxidoreductase (Atp-Hydrolysing), EC 1.19.6.1
   H2O + ATP + 7 H+ + N2 + 6 Reduced-flavodoxins <=> ADP + Phosphate + 2 NH3 + 6 Oxidized-flavodoxins  (cytosol)

indole-3-acetate degradation
1. Anthranilate Hydroxylase, EC 1.14.12.1
   O2 + 3 H+ + Anthranilate + NADH-P-OR-NOP <=> CO2 + NH3 + Catechol + NAD(P)+  (cytosol)

Monoterpenoid biosynthesis
1. Geranyl-Diphosphate Diphosphate-Lyase [Cyclizing, (-)-Endo-Fenchol-Forming], EC 4.2.3.10
   H2O + Geranyldiphosphate <=> Fenchyl alcohol + PPi + H+  (cytosol)

superpathway of aromatic compound degradation via 3-oxoadipate
1. L-kynurenine hydrolase, EC 3.7.1.3
   H2O + Kynurenine => L-Alanine + H+ + Anthranilate  (cytosol)

iron reduction and absorption
1. RXN-9458.ce
   2 Fe2+ [extracellular] <=> 2 Fe2+ [cytosol]

oleoresin monoterpene volatiles biosynthesis
1. (-)-Beta-Phellandrene Synthase, EC 4.2.3.52
   Geranyldiphosphate => PPi + H+ + (-)-beta-Phellandrene  (cytosol)

nitrite-dependent anaerobic methane oxidation
1. R09996
   2 NO <=> O2 + N2  (cytosol)

enterobacterial common antigen biosynthesis
1. Udp-N-Acetyl-D-Glucosamine:Undecaprenyl-Phosphate N-Acetyl-D-Glucosamine Phosphotransferase, EC 2.7.8.33
   UDP-N-acetylglucosamine + Undecaprenylphosphate <=> UMP + Undecaprenyl diphospho N-acetyl-glucosamine  (cytosol)

L-leucine degradation I
1. 2Keto-4Methyl-Pentanoate-Dehydrog-Rxn.M, EC 1.2.1.25
   NAD + CoA + 4MOP <=> NADH + CO2 + Isovaleryl-CoA  (cytosol)

L-lysine degradation XI (mammalian)
1. L-Alpha-Aminoadipate Delta-Semialdehyde:Nad+ Oxidoreductase, EC 1.2.1.31
   H2O + Allysine + NAD(P)+ <=> 2 H+ + L-2-Aminoadipate + NADH-P-OR-NOP  (cytosol)

L-lysine biosynthesis I
1. L-Aspartate-4-Semialdehyde Hydro-Lyase (Adding Pyruvate And Cyclizing), EC 4.2.1.52
   Pyruvate + L-Aspartate4-semialdehyde => Dihydrodipicolinate + 2 H2O + H+  (cytosol)

nitrate reduction II (assimilatory)
1. Ferredoxin-Nitrite Reductase, EC 1.7.7.1
   2 H2O + NH3 + 6 Oxidized-ferredoxins <=> 7 H+ + Nitrite + 6 Reduced-ferredoxins  (cytosol)

orthanilate degradation
1. RXN-13120
   (2Z,4E)-2-hydroxyhexa-2,4-dienedioate <=> (3E)-2-oxohex-3-enedioate  (cytosol)

hydrogen production I
1. bifurcating [FeFe] hydrogenase, EC 1.12.1.4
   NAD + 2 H2 + 2 Oxidized-ferredoxins <=> NADH + 3 H+ + 2 Reduced-ferredoxins  (cytosol)